iAPECO1_1312 (pascalaldo/bigg_models_data): Pentose phosphate pathway
Organism: an organism or community that the file does not name
12 reactions and 13 genes.
The model file names no subsystems; reactions are grouped by the subsystem or pathway that their identifiers have in BiGG, VMH, KEGG or MetaCyc, so a group may be only a fragment of its pathway.

reaction | equation | compartment | EC | gene rule | PMID
G6PDH2r: glucose 6-phosphate dehydrogenase | D-Glucose 6-phosphate + NADP+ <-> 6-phospho-D-glucono-1,5-lactone + H+ + NADPH | cytosol | 1.1.1.363, 1.1.1.49 | APECO1_902 | -
PGL: 6-phosphogluconolactonase | 6-phospho-D-glucono-1,5-lactone + H2O -> 6-Phospho-D-gluconate + H+ | cytosol | 3.1.1.31 | APECO1_1322 | -
EDD: 6-phosphogluconate dehydratase | 6-Phospho-D-gluconate -> 2-Dehydro-3-deoxy-D-gluconate 6-phosphate + H2O | cytosol | 4.2.1.12 | APECO1_901 | -
EDA: 2-dehydro-3-deoxy-phosphogluconate aldolase | 2-Dehydro-3-deoxy-D-gluconate 6-phosphate -> Glyceraldehyde 3-phosphate + Pyruvate | cytosol | 4.1.2.14, 4.1.2.55 | APECO1_900 | -
TALA: transaldolase | Glyceraldehyde 3-phosphate + Sedoheptulose 7-phosphate <-> D-Erythrose 4-phosphate + D-Fructose 6-phosphate | cytosol | 2.2.1.2 | APECO1_4093 or APECO1_1970 | -
FBA3: Sedoheptulose 1,7-bisphosphate D-glyceraldehyde-3-phosphate-lyase | Sedoheptulose 1,7-bisphosphate <-> Dihydroxyacetone phosphate + D-Erythrose 4-phosphate | cytosol | 4.1.2, 4.1.2.13 | APECO1_3608 | -
TKT2: transketolase | D-Erythrose 4-phosphate + D-Xylulose 5-phosphate <-> D-Fructose 6-phosphate + Glyceraldehyde 3-phosphate | cytosol | 2.2.1.1 | APECO1_4092 | -
TKT1: transketolase | alpha-D-Ribose 5-phosphate + D-Xylulose 5-phosphate <-> Glyceraldehyde 3-phosphate + Sedoheptulose 7-phosphate | cytosol | 2.2.1.1 | APECO1_4092 | -
PFK_3: phosphofructokinase (s7p) | ATP + Sedoheptulose 7-phosphate -> ADP + H+ + Sedoheptulose 1,7-bisphosphate | cytosol | 2.7.1, 2.7.1.11 | APECO1_2553 | -
GND: phosphogluconate dehydrogenase | 6-Phospho-D-gluconate + NADP+ -> CO2 + NADPH + D-Ribulose 5-phosphate | cytosol | 1.1.1.351, 1.1.1.44 | APECO1_1126 | -
RPE: ribulose 5-phosphate 3-epimerase | D-Ribulose 5-phosphate <-> D-Xylulose 5-phosphate | cytosol | 5.1.3.1 | APECO1_3077 | -
RPI: ribose-5-phosphate isomerase | alpha-D-Ribose 5-phosphate <-> D-Ribulose 5-phosphate | cytosol | 5.3.1.6 | APECO1_3615 or APECO1_2360 | -

Genes: APECO1_900, APECO1_901, APECO1_3608, APECO1_902, APECO1_1126, APECO1_2553, APECO1_1322, APECO1_3077, APECO1_3615, APECO1_2360, APECO1_4093, APECO1_1970, APECO1_4092